# Metabolic pathways - Nematolebias whitei (Rio pearlfish) (part 10 of 14)
KEGG pathway nwh01100
Organism: Nematolebias whitei (Rio pearlfish) (Eukaryotes > Animals > Fishes > other Teleostei)
Derived from the reference map by orthology, which does not show that the pathway is active here.

Further reactions:
- Cellodextrin <=> Cellobiose. Cellodextrin + (n-2) H2O <=> (n-2) D-Glucose + Cellobiose (R02887, EC 3.2.1.21). Catalysed by beta-glucosidase: 119416084, 119417760.
- beta-D-Glucoside <=> D-Glucose. beta-D-Glucoside + H2O <=> D-Glucose + ROH (R03527, EC 3.2.1.21). Catalysed by beta-glucosidase: 119416084, 119417760.
- UDP-glucuronate <=> D-Glucuronate. UDP-glucuronate + H2O <=> UDP + D-Glucuronate (R08615, EC 2.4.1.17). Catalysed by glucuronosyltransferase: 119409908, 119413003, 119413827, 119413828, 119413830, 119413831, 119414382, 119417130, 119417141, 119417151, 119419050, 119420553, 119420554, 119423470, 119423858, 119425071, 119426303, 119429625, 119429728, 119430123.
- D-Glucuronolactone <=> D-Glucarate. D-Glucuronolactone + NAD+ + 2 H2O <=> D-Glucarate + NADH + H+ (R02957, EC 1.2.1.3). Catalysed by aldehyde dehydrogenase (NAD+): 119409582, 119411031, aldh3a2b, aldh16a1; aldehyde dehydrogenase family 9 member A1: aldh9a1b, 119430681; aldehyde dehydrogenase family 7 member A1: aldh7a1.
- L-Arabitol <=> L-Arabinose. L-Arabitol + NAD+ <=> L-Arabinose + NADH + H+ (R01758, EC 1.1.1.21). Catalysed by aldehyde reductase: 119428179.
- L-Arabitol <=> L-Arabinose. L-Arabitol + NADP+ <=> L-Arabinose + NADPH + H+ (R01759, EC 1.1.1.21). Catalysed by aldehyde reductase: 119428179.
- (GlcNAc)3 (Man)3 (Asn)1 <=> (GlcNAc)3 (LFuc)1 (Man)3 (Asn)1. GDP-L-fucose + G00014 <=> GDP + G10770 (R09319, EC 2.4.1.68). Catalysed by glycoprotein 6-alpha-L-fucosyltransferase: fut8b.
- (Gal)1 (GlcNAc)3 (LFuc)1 (Man)3 (Asn)1 <=> (Gal)1 (GlcNAc)2 (LFuc)1 (Man)3 (Asn)1. G13057 + H2O <=> N-Acetyl-D-glucosamine + G13058 (R09323, EC 3.2.1.52). Catalysed by hexosaminidase: hexd (119423324).
- Indole-3-acetaldehyde <=> Indole-3-acetate. Indole-3-acetaldehyde + NAD+ + H2O <=> Indole-3-acetate + NADH + H+ (R02678, EC 1.2.1.3). Catalysed by aldehyde dehydrogenase (NAD+): 119409582, 119411031, aldh3a2b, aldh16a1; aldehyde dehydrogenase family 9 member A1: aldh9a1b, 119430681; aldehyde dehydrogenase family 7 member A1: aldh7a1.
- L-Tryptophan <=> Indolepyruvate. L-Tryptophan + H2O + Oxygen <=> Indolepyruvate + Ammonia + Hydrogen peroxide (R00677, EC 1.4.3.2). Catalysed by L-amino-acid oxidase: il4i1.
- 3,4-Dihydroxyphenylacetaldehyde <=> 3,4-Dihydroxyphenylacetate. 3,4-Dihydroxyphenylacetaldehyde + NAD+ + H2O <=> 3,4-Dihydroxyphenylacetate + NADH + H+ (R03300, EC 1.2.1.5). Catalysed by aldehyde dehydrogenase (NAD(P)+): aldh3b4, aldh3b1.
- 3,4-Dihydroxyphenylacetaldehyde <=> 3,4-Dihydroxyphenylacetate. 3,4-Dihydroxyphenylacetaldehyde + NADP+ + H2O <=> 3,4-Dihydroxyphenylacetate + NADPH + H+ (R03302, EC 1.2.1.5). Catalysed by aldehyde dehydrogenase (NAD(P)+): aldh3b4, aldh3b1.
- L-Formylkynurenine <=> Formylanthranilate. L-Formylkynurenine + H2O <=> Formylanthranilate + L-Alanine (R03936, EC 3.7.1.3). Catalysed by kynureninase: kynu.
- Formylanthranilate <=> Anthranilate. Formylanthranilate + H2O <=> Formate + Anthranilate (R00988, EC 3.5.1.9). Catalysed by arylformamidase: afmid.
- Anthranilate <=> L-Kynurenine. L-Kynurenine + H2O <=> Anthranilate + L-Alanine (R00987, EC 3.7.1.3). Catalysed by kynureninase: kynu.
- L-Kynurenine <=> 4-(2-Aminophenyl)-2,4-dioxobutanoate. L-Kynurenine + 2-Oxoglutarate <=> 4-(2-Aminophenyl)-2,4-dioxobutanoate + L-Glutamate (R01956, EC 2.6.1.7). Catalysed by kynurenine---oxoglutarate transaminase / cysteine-S-conjugate beta-lyase / glutamine---phenylpyruvate transaminase: kyat1, 119430827; kynurenine/2-aminoadipate aminotransferase: aadat.
- 3-Hydroxyanthranilate <=> Cinnavalininate. 2 3-Hydroxyanthranilate + 4 Oxygen <=> Cinnavalininate + 2 Superoxide + 2 Hydrogen peroxide + 2 H+ (R02670, EC 1.11.1.6). Catalysed by catalase: cat.
- Nicotinate D-ribonucleotide <=> Nicotinate. Nicotinate D-ribonucleotide + Diphosphate + ADP + Orthophosphate <=> Nicotinate + 5-Phospho-alpha-D-ribose 1-diphosphate + ATP + H2O + H+ (R01724, EC 6.3.4.21). Catalysed by nicotinate phosphoribosyltransferase: naprt (119430485).
- 1-Methylnicotinamide <=> N1-Methyl-4-pyridone-5-carboxamide. 1-Methylnicotinamide + Oxygen + H2O <=> N1-Methyl-4-pyridone-5-carboxamide + Hydrogen peroxide + H+ (R04085, EC 1.2.3.1). Catalysed by aldehyde oxidase: 119428820, 119428855.
- 1-Methylnicotinamide <=> N1-Methyl-2-pyridone-5-carboxamide. 1-Methylnicotinamide + Oxygen + H2O <=> N1-Methyl-2-pyridone-5-carboxamide + Hydrogen peroxide + H+ (R08408, EC 1.2.3.1). Catalysed by aldehyde oxidase: 119428820, 119428855.
- Nicotinate D-ribonucleotide <=> Deamino-NAD+. Deamino-NAD+ + H2O <=> AMP + Nicotinate D-ribonucleotide (R03004, EC 3.6.1.22, 3.6.1.9). Catalysed by ectonucleotide pyrophosphatase/phosphodiesterase family member 1/3: enpp1, 119425593; NAD+ diphosphatase: nudt12 (119413165), nudt13 (119423584).
- Nicotinate D-ribonucleotide <=> Nicotinate D-ribonucleoside. Nicotinate D-ribonucleotide + H2O <=> Nicotinate D-ribonucleoside + Orthophosphate (R03346, EC 3.1.3.5). Catalysed by 5'-nucleotidase: nt5c2a, nt5c1bb, nt5c2b, 119423337, nt5c2l1, nt5c1aa, 119427898; 5'-nucleotidase: nt5e.
- Nicotinate D-ribonucleoside <=> Nicotinate. Nicotinate D-ribonucleoside + Orthophosphate <=> Nicotinate + alpha-D-Ribose 1-phosphate + H+ (R02295, EC 2.4.2.1). Catalysed by purine-nucleoside phosphorylase: pnp4b, pnp4a, pnp5b, pnp6, pnp5a.
- Nicotinate D-ribonucleotide <=> Nicotinate D-ribonucleoside. Nicotinate D-ribonucleotide + ADP <=> Nicotinate D-ribonucleoside + ATP (R03347, EC 2.7.1.173). Catalysed by nicotinamide/nicotinate riboside kinase: mibp (119407823), nmrk1 (119413035), 119415206, 119422473, mibp2 (119429529).
- NAD+ <=> Nicotinamide. NAD+ + H2O <=> Nicotinamide + ADP-ribose (R00102, EC 3.2.2.6). Catalysed by ADP-ribosyl cyclase 1: 119426679, 119426680; NAD(+) hydrolase SARM1: sarm1 (119410583).
- NAD+ <=> NADP+. ATP + NAD+ <=> ADP + NADP+ (R00104, EC 2.7.1.23). Catalysed by NAD+ kinase: 119414269, nadka (119417717), nadk2 (119424815).
- NAD+ <=> Nicotinamide. NAD+ + Histone N6-acetyl-L-lysine + H2O <=> Nicotinamide + Histone-L-lysine + O-Acetyl-ADP-ribose + H+ (R10633, EC 2.3.1.286). Catalysed by NAD-dependent protein deacetylase sirtuin 1: sirt1 (119417560); NAD-dependent protein deacetylase sirtuin 2: sirt2 (119411135); NAD-dependent protein deacetylase sirtuin 3: si:dkey-103i16.6 (119415654); NAD-dependent protein deacetylase/lipoamidase sirtuin 4: sirt4 (119412344); NAD-dependent protein deacetylase sirtuin 5: 119414562, sirt5 (119430491); NAD-dependent protein deacetylase sirtuin 6: sirt6 (119414624); NAD-dependent protein deacetylase sirtuin 7: sirt7 (119422822).
- NAD+ <=> Nicotinamide. NAD+ + Protein N6-acetyl-L-lysine + H2O <=> Nicotinamide + Protein lysine + O-Acetyl-ADP-ribose + H+ (R10634, EC 2.3.1.286). Catalysed by NAD-dependent protein deacetylase sirtuin 1: sirt1; NAD-dependent protein deacetylase sirtuin 2: sirt2; NAD-dependent protein deacetylase sirtuin 3: si:dkey-103i16.6; NAD-dependent protein deacetylase/lipoamidase sirtuin 4: sirt4; NAD-dependent protein deacetylase sirtuin 5: 119414562, sirt5; NAD-dependent protein deacetylase sirtuin 6: sirt6; NAD-dependent protein deacetylase sirtuin 7: sirt7.
- NAD+ <=> NADP+. NADPH + NAD+ + H+ <=> NADP+ + NADH + H+ (R13176, EC 7.1.1.1). Catalysed by proton-translocating NAD(P)+ transhydrogenase: nnt (119424826), nnt2 (119429575).
- dGDP <=> dGTP. dGTP + Pyruvate <=> dGDP + Phosphoenolpyruvate (R01858, EC 2.7.1.40). Catalysed by pyruvate kinase: 119409751, 119410065, 119416352, 119423517.
- dGDP <=> dGMP. ATP + dGMP <=> ADP + dGDP (R02090, EC 2.7.4.8). Catalysed by guanylate kinase: guk1b, guk1a.
- dCDP <=> dCMP. ATP + dCMP <=> ADP + dCDP (R01665, EC 2.7.4.14). Catalysed by UMP-CMP kinase: cmpk1; UMP-CMP kinase 2, mitochondrial: cmpk2.
- dCDP <=> dCMP. dCDP + H2O <=> dCMP + Orthophosphate (R01667, EC 3.6.1.12). Catalysed by dCTP diphosphatase: dctpp1.
- Links Enzyme N6-(lipoyl)lysine + 4-Methyl-2-oxopentanoate and [Dihydrolipoyllysine-residue (2-methylpropanoyl)transferase] S-(3-methylbutanoyl)dihydrolipoyllysine. 4-Methyl-2-oxopentanoate + Enzyme N6-(lipoyl)lysine <=> [Dihydrolipoyllysine-residue (2-methylpropanoyl)transferase] S-(3-methylbutanoyl)dihydrolipoyllysine + CO2 (R01702, EC 1.2.4.4). Catalysed by 2-oxoisovalerate dehydrogenase E1 component subunit alpha: bckdha; 2-oxoisovalerate dehydrogenase E1 component subunit beta: bckdhb.
- L-Arginine <=> N(omega)-Hydroxyarginine. L-Arginine + Oxygen + NADPH + H+ <=> N(omega)-Hydroxyarginine + NADP+ + H2O (R00558, EC 1.14.13.39). Catalysed by nitric-oxide synthase, brain: nos1 (119413183).
- N(omega)-Hydroxyarginine <=> Nitric oxide. NADPH + 2 N(omega)-Hydroxyarginine + 2 Oxygen + H+ <=> NADP+ + 2 Nitric oxide + 2 L-Citrulline + 2 H2O (R00111, EC 1.14.13.39). Catalysed by nitric-oxide synthase, brain: nos1.
- 4-Guanidinobutanoate <=> 4-Aminobutanoate. L-Arginine + 4-Aminobutanoate <=> L-Ornithine + 4-Guanidinobutanoate (R01989, EC 2.1.4.1). Catalysed by glycine amidinotransferase: gatm.
- 4-Aminobutanoate <=> Homocarnosine. Homocarnosine + H2O <=> 4-Aminobutanoate + L-Histidine (R01992, EC 3.4.13.18). Catalysed by cytosolic nonspecific dipeptidase: cndp2.
- 4-Guanidinobutanoate <=> 4-Aminobutanoate. 4-Guanidinobutanoate + H2O <=> 4-Aminobutanoate + Urea (R01990, EC 3.5.3.7). Catalysed by taurocyamine/4-guanidinobutanoate/3-guanidinopropanoate hydrolase: 119416615, 119416616.
- D-Arginine <=> 5-Guanidino-2-oxopentanoate. D-Arginine + H2O + Oxygen <=> 5-Guanidino-2-oxopentanoate + Ammonia + Hydrogen peroxide (R02923, EC 1.4.3.3). Catalysed by D-amino-acid oxidase: 119413376.
- L-Citrulline <=> L-Arginine. 2 L-Arginine + 4 Oxygen + 3 NADPH + 3 H+ <=> 2 Nitric oxide + 2 L-Citrulline + 3 NADP+ + 4 H2O (R00557, EC 1.14.13.39). Catalysed by nitric-oxide synthase, brain: nos1.
- Pyridoxal phosphate <=> Pyridoxamine phosphate. Pyridoxamine phosphate + H2O + Oxygen <=> Pyridoxal phosphate + Ammonia + Hydrogen peroxide (R00277, EC 1.4.3.5). Catalysed by pyridoxamine 5'-phosphate oxidase: pnpo.
- Pyridoxamine phosphate <=> Pyridoxamine. ATP + Pyridoxamine <=> ADP + Pyridoxamine phosphate (R02493, EC 2.7.1.35). Catalysed by pyridoxine kinase: 119419057, pdxkb.
- Pyridoxamine phosphate <=> Pyridoxamine. Pyridoxamine + Orthophosphate <=> Pyridoxamine phosphate + H2O (R02494, EC 3.1.3.74). Catalysed by pyridoxal phosphatase: 119413267; pyridoxal phosphate phosphatase PHOSPHO2: phospho2.
- D-Gluconic acid <=> 6-Phospho-D-gluconate. ATP + D-Gluconic acid <=> ADP + 6-Phospho-D-gluconate (R01737, EC 2.7.1.12). Catalysed by gluconokinase: 119413315.
- Tryptamine <=> Indole-3-acetaldehyde. Tryptamine + H2O + Oxygen <=> Indole-3-acetaldehyde + Ammonia + Hydrogen peroxide (R02173, EC 1.4.3.22, 1.4.3.4). Catalysed by monoamine oxidase: maoa, si:ch211-127i16.2; diamine oxidase: aoc1 (119426645).
- Pregnenolone <=> 3beta-Hydroxypregn-5-en-20-one sulfate. Pregnenolone + 3'-Phosphoadenylyl sulfate <=> 3beta-Hydroxypregn-5-en-20-one sulfate + Adenosine 3',5'-bisphosphate (R08978, EC 2.8.2.2). Catalysed by alcohol sulfotransferase: 119409529, 119410215, 119423346.
- 17alpha-Hydroxyprogesterone <=> Androstenedione. 17alpha-Hydroxyprogesterone + [Reduced NADPH---hemoprotein reductase] + Oxygen <=> Androstenedione + Acetate + [Oxidized NADPH---hemoprotein reductase] + H2O (R08518, EC 1.14.14.32). Catalysed by steroid 17alpha-monooxygenase / 17alpha-hydroxyprogesterone deacetylase: 119417878, cyp17a1.
- Androstenedione <=> 11beta-Hydroxyandrost-4-ene-3,17-dione. 2 Reduced adrenal ferredoxin + Androstenedione + Oxygen + 2 H+ <=> 11beta-Hydroxyandrost-4-ene-3,17-dione + 2 Oxidized adrenal ferredoxin + H2O (R02725, EC 1.14.15.4). Catalysed by steroid 11beta-monooxygenase: 119410002.
- 11beta-Hydroxyandrost-4-ene-3,17-dione <=> Adrenosterone. 11beta-Hydroxyandrost-4-ene-3,17-dione + NADP+ <=> Adrenosterone + NADPH + H+ (R04758, EC 1.1.1.146). Catalysed by corticosteroid 11-beta-dehydrogenase isozyme 1: hsd11b1la, 119430717.
- Androstenedione <=> 5alpha-Androstane-3,17-dione. 5alpha-Androstane-3,17-dione + NADP+ <=> Androstenedione + NADPH + H+ (R10242, EC 1.3.1.22). Catalysed by 3-oxo-5-alpha-steroid 4-dehydrogenase 2: srd5a2b, srd5a2a; 3-oxo-5-alpha-steroid 4-dehydrogenase 3 / polyprenol reductase: srd5a3.
- 5alpha-Androstane-3,17-dione <=> Dihydrotestosterone. 5alpha-Androstane-3,17-dione + NADPH + H+ <=> Dihydrotestosterone + NADP+ (R13220, EC 1.1.1.64). Catalysed by testosterone 17beta-dehydrogenase (NADP+): hsd17b3.
- Androsterone <=> 5alpha-Androstane-3,17-dione. Androsterone + NAD+ <=> 5alpha-Androstane-3,17-dione + NADH + H+ (R02476, EC 1.1.1.-). Catalysed by 11-cis-retinol dehydrogenase / 3alpha-hydroxysteroid dehydrogenase: rdh5.
- Androsterone <=> Androsterone glucuronide. Androsterone + UDP-glucuronate <=> Androsterone glucuronide + UDP (R02478, EC 2.4.1.17). Catalysed by glucuronosyltransferase: 119409908, 119413003, 119413827, 119413828, 119413830, 119413831, 119414382, 119417130, 119417141, 119417151, 119419050, 119420553, 119420554, 119423470, 119423858, 119425071, 119426303, 119429625, 119429728, 119430123.
- Progesterone <=> 5beta-Pregnane-3,20-dione. 5beta-Pregnane-3,20-dione + Acceptor <=> Progesterone + Reduced acceptor (R02215, EC 1.3.99.6). Catalysed by 3-oxo-5-beta-steroid 4-dehydrogenase: 119415859, 119428234.
- Progesterone <=> 11beta-Hydroxyprogesterone. Progesterone + 2 Reduced ferredoxin + Oxygen + 2 H+ <=> 11beta-Hydroxyprogesterone + 2 Oxidized ferredoxin + H2O (R02218, EC 1.14.15.4). Catalysed by steroid 11beta-monooxygenase: 119410002.
- 11beta-Hydroxyprogesterone <=> Corticosterone. 11beta-Hydroxyprogesterone + [Reduced NADPH---hemoprotein reductase] + Oxygen <=> Corticosterone + [Oxidized NADPH---hemoprotein reductase] + H2O (R03849, EC 1.14.14.16). Catalysed by steroid 21-monooxygenase: cyp21a2.
- Progesterone <=> 5beta-Pregnane-3,20-dione. Progesterone + NADPH + H+ <=> 5beta-Pregnane-3,20-dione + NADP+ (R02219, EC 1.3.1.3). Catalysed by 3-oxo-5-beta-steroid 4-dehydrogenase: 119415859, 119428234.
- Dehydroepiandrosterone <=> Dehydroepiandrosterone sulfate. 3'-Phosphoadenylyl sulfate + Dehydroepiandrosterone <=> Adenosine 3',5'-bisphosphate + Dehydroepiandrosterone sulfate (R03405, EC 2.8.2.2). Catalysed by alcohol sulfotransferase: 119409529, 119410215, 119423346.
- Estrone <=> Estradiol-17beta. Estradiol-17beta + NAD+ <=> Estrone + NADH + H+ (R02352, EC 1.1.1.62). Catalysed by 17beta-estradiol 17-dehydrogenase: hsd17b1 (119421386); 17beta-estradiol 17-dehydrogenase / very-long-chain 3-oxoacyl-CoA reductase: hsd17b12a (119415413), hsd20b2 (119420296), hsd17b12b (119430244); 17beta-estradiol 17-dehydrogenase / 3alpha(17beta)-hydroxysteroid dehydrogenase (NAD+) / 3-oxoacyl-[acyl-carrier protein] reductase alpha subunit: hsd17b8; 17beta-estradiol 17-dehydrogenase / 3beta-hydroxysteroid 3-dehydrogenase: hsd17b7, 119414502.
- Estradiol-17beta <=> 19-Oxotestosterone. 19-Oxotestosterone + Oxygen + [Reduced NADPH---hemoprotein reductase] <=> Estradiol-17beta + Formate + [Oxidized NADPH---hemoprotein reductase] + H2O (R03087, EC 1.14.14.14). Catalysed by aromatase: 119416354, cyp19a1a.
- 19-Oxotestosterone <=> 19-Hydroxytestosterone. 19-Hydroxytestosterone + [Reduced NADPH---hemoprotein reductase] + Oxygen <=> 19-Oxotestosterone + [Oxidized NADPH---hemoprotein reductase] + 2 H2O (R04761, EC 1.14.14.14). Catalysed by aromatase: 119416354, cyp19a1a.
- 19-Hydroxytestosterone <=> Testosterone. Testosterone + [Reduced NADPH---hemoprotein reductase] + Oxygen <=> 19-Hydroxytestosterone + [Oxidized NADPH---hemoprotein reductase] + H2O (R02501, EC 1.14.14.14). Catalysed by aromatase: 119416354, cyp19a1a.
- Testosterone <=> Androstenediol. Testosterone + H+ + NADH <=> Androstenediol + NAD+ (R02499, EC 1.1.1.145, 5.3.3.1). Catalysed by 3beta-hydroxy-Delta5-steroid dehydrogenase / steroid Delta-isomerase: hsd3b1.
- Estriol <=> 16alpha-Hydroxyestrone. Estriol + NAD+ <=> 16alpha-Hydroxyestrone + NADH + H+ (R04681, EC 1.1.1.62). Catalysed by 17beta-estradiol 17-dehydrogenase: hsd17b1; 17beta-estradiol 17-dehydrogenase / very-long-chain 3-oxoacyl-CoA reductase: hsd17b12a, hsd20b2, hsd17b12b; 17beta-estradiol 17-dehydrogenase / 3alpha(17beta)-hydroxysteroid dehydrogenase (NAD+) / 3-oxoacyl-[acyl-carrier protein] reductase alpha subunit: hsd17b8; 17beta-estradiol 17-dehydrogenase / 3beta-hydroxysteroid 3-dehydrogenase: hsd17b7, 119414502.
- Estriol <=> 16alpha-Hydroxyestrone. Estriol + NADP+ <=> 16alpha-Hydroxyestrone + NADPH + H+ (R04682, EC 1.1.1.62). Catalysed by 17beta-estradiol 17-dehydrogenase: hsd17b1; 17beta-estradiol 17-dehydrogenase / very-long-chain 3-oxoacyl-CoA reductase: hsd17b12a, hsd20b2, hsd17b12b; 17beta-estradiol 17-dehydrogenase / 3alpha(17beta)-hydroxysteroid dehydrogenase (NAD+) / 3-oxoacyl-[acyl-carrier protein] reductase alpha subunit: hsd17b8; 17beta-estradiol 17-dehydrogenase / 3beta-hydroxysteroid 3-dehydrogenase: hsd17b7, 119414502.
- Estrone <=> Estradiol-17beta. Estradiol-17beta + NADP+ <=> Estrone + NADPH + H+ (R02353, EC 1.1.1.62). Catalysed by 17beta-estradiol 17-dehydrogenase: hsd17b1; 17beta-estradiol 17-dehydrogenase / very-long-chain 3-oxoacyl-CoA reductase: hsd17b12a, hsd20b2, hsd17b12b; 17beta-estradiol 17-dehydrogenase / 3alpha(17beta)-hydroxysteroid dehydrogenase (NAD+) / 3-oxoacyl-[acyl-carrier protein] reductase alpha subunit: hsd17b8; 17beta-estradiol 17-dehydrogenase / 3beta-hydroxysteroid 3-dehydrogenase: hsd17b7, 119414502.
- Estrone <=> 16alpha-Hydroxyestrone. Estrone + H+ + Oxygen + NADPH <=> 16alpha-Hydroxyestrone + NADP+ + H2O (R02356, EC 1.14.14.1). Catalysed by cytochrome P450 family 3 subfamily A: 119413204, 119422463, 119430470.
- Thymine <=> Thymidine. Thymidine + Orthophosphate <=> Thymine + 2-Deoxy-D-ribose 1-phosphate (R01570, EC 2.4.2.4). Catalysed by thymidine phosphorylase: 119428051.
- Thymidine <=> dTMP. ATP + Thymidine <=> ADP + dTMP (R01567, EC 2.7.1.21). Catalysed by thymidine kinase: tk2 (119420751), tk1 (119422325).
- dTMP <=> dTDP. dTDP + H2O <=> dTMP + Orthophosphate (R02092, EC 3.6.1.5). Catalysed by apyrase: entpd3, 119424042.
- dTDP <=> dTTP. dTTP + H2O <=> dTDP + Orthophosphate (R02095, EC 3.6.1.5). Catalysed by apyrase: entpd3, 119424042.
- dTTP <=> dTMP. dTTP + H2O <=> dTMP + Diphosphate (R11323, EC 3.6.1.9, 3.6.1.-). Catalysed by ectonucleotide pyrophosphatase/phosphodiesterase family member 1/3: enpp1, 119425593; putative bifunctional nucleoside triphosphate pyrophosphatase / methyltransferase: asmtl.
- Thymidine <=> dTMP. dTMP + H2O <=> Thymidine + Orthophosphate (R01569, EC 3.1.3.5, 3.1.3.89). Catalysed by 5'-nucleotidase: nt5c2a, nt5c1bb, nt5c2b, 119423337, nt5c2l1, nt5c1aa, 119427898; 5'-deoxynucleotidase: hddc2; 5'-nucleotidase: nt5e.
- iGb4-Cer + UDP-N-acetyl-D-galactosamine <=> (Gal)2 (GalNAc)2 (Glc)1 (Cer)1. UDP-N-acetyl-D-galactosamine + iGb4-Cer <=> UDP + G02977 (R11322, EC 2.4.1.88). Catalysed by globoside alpha-N-acetylgalactosaminyltransferase: 119412206, 119421205.
- Thomsen-Friedenreich antigen <=> Sialyl T antigen. CMP-N-acetylneuraminate + Thomsen-Friedenreich antigen <=> CMP + Sialyl T antigen (R05913, EC 2.4.3.4). Catalysed by beta-galactoside alpha-2,3-sialyltransferase (sialyltransferase 4A): 119426129; beta-galactoside alpha-2,3-sialyltransferase (sialyltransferase 4B): st3gal2 (119415451).
- Sialyl T antigen <=> (Gal)1 (GalNAc)1 (Neu5Ac)2 (Ser/Thr)1. CMP-N-acetylneuraminate + Sialyl T antigen <=> CMP + G00027 (R05914, EC 2.4.3.3, 2.4.3.7). Catalysed by N-acetylgalactosaminide alpha-2,6-sialyltransferase (sialyltransferase 7C): st6galnac3 (119414772); N-acetylgalactosaminide alpha-2,6-sialyltransferase (sialyltransferase 7D): st6galnac4 (119424510); alpha-N-acetylgalactosaminide alpha-2,6-sialyltransferase (sialyltransferase 7A): 119423538, 119424055, 119424058; alpha-N-acetylgalactosaminide alpha-2,6-sialyltransferase (sialyltransferase 7B): st6galnac (119424207).
- (GalNAc)1 (GlcNAc)1 (Ser/Thr)1 <=> (Gal)1 (GalNAc)1 (GlcNAc)1 (Ser/Thr)1. UDP-D-galactose + G00031 <=> UDP + G00032 (R07628, EC 2.4.1.-). Catalysed by beta-1,4-galactosyltransferase 5: b4galt5.
- Biotin <=> Biotinyl-5'-AMP. ATP + Biotin <=> Diphosphate + Biotinyl-5'-AMP (R01074, EC 6.3.4.10, 6.3.4.11, 6.3.4.15, 6.3.4.9). Catalysed by biotin---protein ligase: hlcs (119420346).
- Biotinyl-5'-AMP <=> Holo-[carboxylase]. Biotinyl-5'-AMP + Apo-[carboxylase] <=> AMP + Holo-[carboxylase] (R05145, EC 6.3.4.10, 6.3.4.11, 6.3.4.15, 6.3.4.9). Catalysed by biotin---protein ligase: hlcs.
- HCO3- <=> CO2. HCO3- + H+ <=> CO2 + H2O (R10092, EC 4.2.1.1). Catalysed by carbonic anhydrase: ca14 (119410012), ca8 (119414995), ca12 (119415757), ca5a (119416133), ca6 (119417030), car15 (119424468), ca7 (119428763); carbonic anhydrase 2: 119414365, 119414860, 119426513; carbonic anhydrase 4: ca4c (119419962), ca4a (119420212), 119423478, 119423479, ca15b (119423592).
- Starch <=> alpha-D-Glucose. Starch + H2O <=> D-Glucose + Starch (R01790, EC 3.2.1.3). Catalysed by maltase-glucoamylase: 119408483, 119411546.
- Starch <=> Dextrin. Starch <=> Dextrin + Maltose (R02112, EC 3.2.1.1). Catalysed by alpha-amylase: 119415215.
- Maltodextrin <=> Maltose. Maltodextrin + H2O <=> Maltose (R11262, EC 3.2.1.1). Catalysed by alpha-amylase: 119415215.
- Maltose <=> D-Glucose. Maltose + H2O <=> 2 D-Glucose (R00028, EC 3.2.1.20). Catalysed by maltase-glucoamylase: 119408483, 119411546; lysosomal alpha-glucosidase: gaa, gaa2.
- S-Adenosyl-L-homocysteine <=> S-Adenosyl-L-methionine. S-Adenosyl-L-methionine + Glycine <=> S-Adenosyl-L-homocysteine + Sarcosine (R00367, EC 2.1.1.20). Catalysed by glycine N-methyltransferase: gnmt (119427916).
- 6-Pyruvoyltetrahydropterin <=> 6-Lactoyl-5,6,7,8-tetrahydropterin. 6-Lactoyl-5,6,7,8-tetrahydropterin + NADP+ <=> 6-Pyruvoyltetrahydropterin + NADPH + H+ (R04285, EC 1.1.1.184, 1.1.1.21). Catalysed by aldehyde reductase: 119428179; carbonyl reductase 1: cbr1 (119420158).
- 6-Lactoyl-5,6,7,8-tetrahydropterin <=> Tetrahydrobiopterin. Tetrahydrobiopterin + NADP+ <=> 6-Lactoyl-5,6,7,8-tetrahydropterin + NADPH + H+ (R01813, EC 1.1.1.153). Catalysed by sepiapterin reductase: spra.
- Tetrahydrobiopterin <=> Dihydrobiopterin. Dihydrobiopterin + NADH + H+ <=> Tetrahydrobiopterin + NAD+ (R01793, EC 1.5.1.34). Catalysed by dihydropteridine reductase: qdpra (119408753).
- 7,8-Dihydrobiopterin <=> Sepiapterin. 7,8-Dihydrobiopterin + NADP+ <=> Sepiapterin + NADPH + H+ (R02975, EC 1.1.1.153, 1.1.1.184). Catalysed by sepiapterin reductase: spra; carbonyl reductase 1: cbr1.
- Tetrahydrobiopterin <=> Dihydrobiopterin. Dihydrobiopterin + NADPH + H+ <=> Tetrahydrobiopterin + NADP+ (R01794, EC 1.5.1.34). Catalysed by dihydropteridine reductase: qdpra.
- Tetrahydrobiopterin <=> 4a-Hydroxytetrahydrobiopterin. L-Phenylalanine + Tetrahydrobiopterin + Oxygen <=> L-Tyrosine + 4a-Hydroxytetrahydrobiopterin (R07211, EC 1.14.16.1). Catalysed by phenylalanine-4-hydroxylase: 119428117.
- 4a-Hydroxytetrahydrobiopterin <=> Dihydrobiopterin. 4a-Hydroxytetrahydrobiopterin <=> Dihydrobiopterin + H2O (R04734, EC 4.2.1.96). Catalysed by 4a-hydroxytetrahydrobiopterin dehydratase: pcbd1 (119410913), 119419910.
- Tetrahydrobiopterin <=> 4a-Hydroxytetrahydrobiopterin. L-Tyrosine + Tetrahydrobiopterin + Oxygen <=> 3,4-Dihydroxy-L-phenylalanine + 4a-Hydroxytetrahydrobiopterin (R07212, EC 1.14.16.2). Catalysed by tyrosine 3-monooxygenase: th.
- Tetrahydrobiopterin <=> 4a-Hydroxytetrahydrobiopterin. L-Tryptophan + Tetrahydrobiopterin + Oxygen <=> 5-Hydroxy-L-tryptophan + 4a-Hydroxytetrahydrobiopterin (R07213, EC 1.14.16.4). Catalysed by tryptophan 5-monooxygenase: tph1a, tph2, 119423870.
- Tetrahydrobiopterin <=> 6-(1'-Hydroxy-2'-oxopropyl)-tetrahydropterin. Tetrahydrobiopterin + NADP+ <=> 6-(1'-Hydroxy-2'-oxopropyl)-tetrahydropterin + NADPH + H+ (R11764, EC 1.1.1.21). Catalysed by aldehyde reductase: 119428179.
- 6-(1'-Hydroxy-2'-oxopropyl)-tetrahydropterin <=> 6-Pyruvoyltetrahydropterin. 6-(1'-Hydroxy-2'-oxopropyl)-tetrahydropterin + NADP+ <=> 6-Pyruvoyltetrahydropterin + NADPH + H+ (R11763, EC 1.1.1.153). Catalysed by sepiapterin reductase: spra.
- Tetrahydrobiopterin <=> 7,8-Dihydrobiopterin. Tetrahydrobiopterin + NADP+ <=> 7,8-Dihydrobiopterin + NADPH + H+ (R11765, EC 1.5.1.3). Catalysed by dihydrofolate reductase: dhfr, zgc:153031.
- Naringenin <=> Naringenin 7-O-beta-D-glucoside. Naringenin 7-O-beta-D-glucoside + H2O <=> Naringenin + beta-D-Glucose (R13081, EC 3.2.1.21). Catalysed by beta-glucosidase: 119416084, 119417760.
- N-Acetylneuraminate <=> N-Acetyl-D-mannosamine. N-Acetylneuraminate <=> N-Acetyl-D-mannosamine + Pyruvate (R01811, EC 4.1.3.3). Catalysed by N-acetylneuraminate lyase: npl (119407936).
- Tyramine <=> 4-Hydroxyphenylacetaldehyde. Tyramine + H2O + Oxygen <=> 4-Hydroxyphenylacetaldehyde + Ammonia + Hydrogen peroxide (R02382, EC 1.4.3.4). Catalysed by monoamine oxidase: maoa, si:ch211-127i16.2.
- Very-long-chain acyl-CoA <=> Very-long-chain trans-2,3-dehydroacyl-CoA. Very-long-chain acyl-CoA + NADP+ <=> Very-long-chain trans-2,3-dehydroacyl-CoA + NADPH + H+ (R10828, EC 1.3.1.93). Catalysed by very-long-chain enoyl-CoA reductase: tecra (119421720), tecrb (119422775).
- (S)-4-Hydroxymandelonitrile <=> Dhurrin. Dhurrin + H2O <=> (S)-4-Hydroxymandelonitrile + beta-D-Glucose (R10035, EC 3.2.1.21). Catalysed by beta-glucosidase: 119416084, 119417760.
- Sphinganine <=> Sphinganine 1-phosphate. ATP + Sphinganine <=> ADP + Sphinganine 1-phosphate (R02976, EC 2.7.1.91). Catalysed by sphingosine kinase: sphk2, 119422178, 119423195.
- Sphinganine 1-phosphate <=> Ethanolamine phosphate. Sphinganine 1-phosphate <=> Ethanolamine phosphate + Hexadecanal (R02464, EC 4.1.2.27). Catalysed by sphinganine-1-phosphate aldolase: sgpl1.
- Ethanolamine phosphate <=> Acetaldehyde. Ethanolamine phosphate + H2O <=> Acetaldehyde + Ammonia + Orthophosphate (R00748, EC 4.2.3.2). Catalysed by ethanolamine-phosphate phospho-lyase: etnppl (119416692).
- Sphinganine <=> Dihydroceramide. Dihydroceramide + H2O <=> Fatty acid + Sphinganine (R06518, EC 3.5.1.23). Catalysed by dihydroceramidase: acer3 (119420231); acid ceramidase: asah1b; neutral ceramidase: asah2.
- Sphinganine <=> Sphinganine 1-phosphate. Sphinganine 1-phosphate + H2O <=> Sphinganine + Orthophosphate (R06520, EC 3.1.3.4). Catalysed by phospholipid phosphatase: plpp3, 119407853, 119413278, 119414437, ppap2d, 119422771, plpp1a, plpp2a; sphingosine-1-phosphate phosphatase 1: 119418191, sgpp1b (119427091); sphingosine-1-phosphate phosphotase 2: 119429236, 119429238.
- Phytosphingosine <=> Phytoceramide. Phytoceramide + H2O <=> Fatty acid + Phytosphingosine (R06528, EC 3.5.1.23). Catalysed by acid ceramidase: asah1b; neutral ceramidase: asah2.
- N-Acylsphingosine <=> Ceramide 1-phosphate. ATP + N-Acylsphingosine <=> ADP + Ceramide 1-phosphate (R01495, EC 2.7.1.138). Catalysed by ceramide kinase: 119415885, zgc:158263 (119417280), cerk (119428384).
- N-Acylsphingosine <=> Sphingosine. Acyl-CoA + Sphingosine <=> CoA + N-Acylsphingosine (R01496, EC 2.3.1.291, 2.3.1.297, 2.3.1.298, 2.3.1.299). Catalysed by sphingoid base N-stearoyltransferase: cers1; sphingoid base N-palmitoyltransferase: cers5, 119416757, cers6; very-long-chain ceramide synthase: 119407809, cers2b, 119414647, cers2a; very-long-chain ceramide synthase / ultra-long-chain ceramide synthase: cers3b, cers3a.
- Sphingosine <=> Psychosine. UDP-alpha-D-galactose + Sphingosine <=> UDP + Psychosine (R01928, EC 2.4.1.47). Catalysed by ceramide galactosyltransferase: ugt8.
- Sphingosine <=> Sphingosine 1-phosphate. Sphingosine 1-phosphate + H2O <=> Sphingosine + Orthophosphate (R06521, EC 3.1.3.4). Catalysed by phospholipid phosphatase: plpp3, 119407853, 119413278, 119414437, ppap2d, 119422771, plpp1a, plpp2a; sphingosine-1-phosphate phosphatase 1: 119418191, sgpp1b; sphingosine-1-phosphate phosphotase 2: 119429236, 119429238.
